One subsystem of gapseq_com (YunliEricHsieh/IMIC), a genome-scale metabolic model of an organism or community that the file does not name: 27 reactions and 46 genes.
The model file names no subsystems; reactions are grouped by the subsystem or pathway that their identifiers have in BiGG, VMH, KEGG or MetaCyc, so a group may be only a fragment of its pathway.

1. chitobiose N-acetylglucosaminohydrolase
   Chitobiose-c0 + H2O-c0 → 2 N-Acetyl-D-glucosamine-c0  (c 8)
   Genes: HLX50_20130

2. UTP:N-acetyl-alpha-D-glucosamine-1-phosphate uridylyltransferase
   UTP-c0 + N-Acetyl-D-glucosamine1-phosphate-c0 → PPi-c0 + UDP-N-acetylglucosamine-c0  (c 8)
   Genes: HLX50_10805

3. Phosphoenolpyruvate:UDP-N-acetyl-D-glucosamine 1-carboxyvinyl-transferase
   UDP-N-acetylglucosamine-c0 + Phosphoenolpyruvate-c0 → UDP-N-acetylglucosamine enolpyruvate-c0 + Phosphate-c0  (c 8)
   Genes: HLX50_10420

4. UDP-N-acetylmuramate:NADP+ oxidoreductase
   H+-c0 + NADH-c0 + UDP-N-acetylglucosamine enolpyruvate-c0 → UDP-MurNAc-c0 + NAD-c0  (c 8)
   Genes: HLX50_04925

5. UDP-N-acetylmuramate:NADP+ oxidoreductase
   H+-c0 + UDP-N-acetylglucosamine enolpyruvate-c0 + NADPH-c0 → UDP-MurNAc-c0 + NADP-c0  (c 8)
   Genes: HLX50_20660

6. UTP:N-acetyl-alpha-D-glucosamine-1-phosphate uridylyltransferase
   PPi-c0 + UDP-N-acetylglucosamine-c0 → UTP-c0 + N-Acetyl-D-glucosamine1-phosphate-c0  (c 8)
   Genes: HLX50_07105 or HLX50_07185 or HLX50_07970 or HLX50_16125 or HLX50_19530 or HLX50_20155 or HLX50_22685 or HLX50_23205

7. D-Glucosamine 1-phosphate 1,6-phosphomutase
   D-Glucosamine1-phosphate-c0 → D-Glucosamine phosphate-c0  (c 8)
   Genes: HLX50_20590

8. D-Glucosamine 1-phosphate 1,6-phosphomutase
   D-Glucosamine phosphate-c0 → D-Glucosamine1-phosphate-c0  (c 8)
   Genes: HLX50_09400

9. Acetyl-CoA:D-glucosamine-1-phosphate N-acetyltransferase
   Acetyl-CoA-c0 + D-Glucosamine1-phosphate-c0 → H+-c0 + CoA-c0 + N-Acetyl-D-glucosamine1-phosphate-c0  (c 8)
   Genes: HLX50_05355 or HLX50_07855 or HLX50_09775 or HLX50_10420 or HLX50_18945 or HLX50_19225

10. beta-D-Galactosyl-1,4-beta-D-glucosylceramide N-acetylhexosaminohydrolase
   H2O-c0 + GA2-c0 → N-Acetyl-D-chondrosamine-c0 + LacCer-c0  (c 8)
   Genes: HLX50_08110

11. N-Acetylmuramoyl-Ala amidohydrolase
   N-Acetylmuramoyl-Ala-c0 + H2O-c0 → L-Alanine-c0 + N-Acetyl-D-muramoate-c0  (c 8)
   Genes: HLX50_04185 or HLX50_19545

12. N-Acetylmuramoyl-Ala amidohydrolase
   L-Alanine-c0 + N-Acetyl-D-muramoate-c0 → N-Acetylmuramoyl-Ala-c0 + H2O-c0  (c 8)
   Genes: (HLX50_12185 or HLX50_20740) and HLX50_12190

13. Trihexosylceramide N-acetylhexosaminohydrolase
   H2O-c0 + Globoside-c0 → N-Acetyl-D-chondrosamine-c0 + Trihexosylceramide-c0  (c 8)
   Genes: HLX50_09775 or HLX50_11705 or HLX50_18945

14. N-Acetyl-D-galactosaminyl-(N-acetylneuraminyl)-D-galactosyl-D- glucosylceramide N-acetylhexosaminohydrolase
   H2O-c0 + GM2-c0 → N-Acetyl-D-chondrosamine-c0 + GM3-c0  (c 8)

15. murein L,D-carboxypeptidase (murein5px4p) (periplasm)
   two disacharide linked murein units, pentapeptide crosslinked tetrapeptide (A2pm->D-ala) (middle of chain)-c0 + H2O-c0 → Ala-Ala-c0 + two disacharide linked murein units, tripeptide crosslinked tetrapeptide (A2pm->D-ala) (middle of chain)-c0  (c 8)
   Genes: HLX50_20470

16. murein L,D-carboxypeptidase (murein5px4p) (periplasm)
   Ala-Ala-c0 + two disacharide linked murein units, tripeptide crosslinked tetrapeptide (A2pm->D-ala) (middle of chain)-c0 → two disacharide linked murein units, pentapeptide crosslinked tetrapeptide (A2pm->D-ala) (middle of chain)-c0 + H2O-c0  (c 8)
   Genes: HLX50_03260 or HLX50_14990 or HLX50_20295 or HLX50_22670

17. murein L,D-carboxypeptidase (murein4p4p) (periplasm)
   H2O-c0 + two linked disacharide tetrapeptide murein units (uncrosslinked, middle of chain)-c0 → D-Alanine-c0 + two linked disacharide tetrapeptide and tripeptide murein units (uncrosslinked, middle of chain)-c0  (c 8)
   Genes: HLX50_20470

18. murein L,D-carboxypeptidase (murein4p4p) (periplasm)
   D-Alanine-c0 + two linked disacharide tetrapeptide and tripeptide murein units (uncrosslinked, middle of chain)-c0 → H2O-c0 + two linked disacharide tetrapeptide murein units (uncrosslinked, middle of chain)-c0  (c 8)
   Genes: HLX50_03260 or HLX50_14990 or HLX50_20295 or HLX50_22670

19. murein L,D-carboxypeptidase (murein5p5p) (periplasm)
   H2O-c0 + two linked disacharide pentapeptide murein units (uncrosslinked, middle of chain)-c0 → Ala-Ala-c0 + two linked disacharide pentapeptide and tripeptide murein units (uncrosslinked, middle of chain)-c0  (c 8)
   Genes: HLX50_20470

20. murein L,D-carboxypeptidase (murein5p5p) (periplasm)
   Ala-Ala-c0 + two linked disacharide pentapeptide and tripeptide murein units (uncrosslinked, middle of chain)-c0 → H2O-c0 + two linked disacharide pentapeptide murein units (uncrosslinked, middle of chain)-c0  (c 8)
   Genes: HLX50_22775 and HLX50_22770

21. murein L,D-carboxypeptidase (murein4p3p) (periplasm)
   H2O-c0 + two linked disacharide tetrapeptide and tripeptide murein units (uncrosslinked, middle of chain)-c0 → D-Alanine-c0 + two linked disacharide tripeptide murein units (uncrosslinked, middle of chain)-c0  (c 8)
   Genes: HLX50_07335 or HLX50_19340 or HLX50_21430 or HLX50_21555

22. murein L,D-carboxypeptidase (murein4p3p) (periplasm)
   D-Alanine-c0 + two linked disacharide tripeptide murein units (uncrosslinked, middle of chain)-c0 → H2O-c0 + two linked disacharide tetrapeptide and tripeptide murein units (uncrosslinked, middle of chain)-c0  (c 8)
   Genes: HLX50_01535

23. murein L,D-carboxypeptidase (murein5px3p) (periplasm)
   two disacharide linked murein units, pentapeptide corsslinked tripeptide (A2pm->A2pm) (middle of chain)-c0 + H2O-c0 → Ala-Ala-c0 + two disacharide linked murein units, tripeptide crosslinked tripeptide (A2pm->A2pm) (middle of chain)-c0  (c 8)
   Genes: HLX50_06800 and (HLX50_20980 or HLX50_20985)

24. chitobiose N-acetylglucosaminohydrolase
   Chitobiose-c0 + H2O-c0 → 2 N-Acetyl-beta-D-glucosamine-c0  (c 8)
   Genes: HLX50_12035

25. beta-D-Galactosyl-1,4-beta-D-glucosylceramide N-acetylhexosaminohydrolase
   H2O-c0 + GA2-c0 → N-Acetyl-beta-D-galactosamine-c0 + LacCer-c0  (c 8)
   Genes: HLX50_20655

26. Trihexosylceramide N-acetylhexosaminohydrolase
   H2O-c0 + Globoside-c0 → N-Acetyl-beta-D-galactosamine-c0 + Trihexosylceramide-c0  (c 8)
   Genes: HLX50_03305 or HLX50_10805

27. N-Acetyl-D-galactosaminyl-(N-acetylneuraminyl)-D-galactosyl-D- glucosylceramide N-acetylhexosaminohydrolase
   H2O-c0 + GM2-c0 → N-Acetyl-beta-D-galactosamine-c0 + GM3-c0  (c 8)
   Genes: HLX50_09710

Subsystem: peptidoglycan recycling I